BiGG (Jingyi-Cai/OptME): Heme Degradation
Organism: an organism or community that the file does not name
6 reactions.
The model file names no subsystems; reactions are grouped by the subsystem or pathway that their identifiers have in BiGG, VMH, KEGG or MetaCyc, so a group may be only a fragment of its pathway.

1. Bilirubin Di-Glucuronide Production
   Bilirubin monoglucuronide + UDP-D-glucuronate -> Bilirubin beta-diglucuronide + UDP  (endoplasmic reticulum)

2. Heme oxygenase 1, EC 1.14.99.3
   5 H+ + 3 NADPH + 3 O2 + Protoheme -> Biliverdin cytosol + Carbon monoxide + Fe2+ + 3 H2O + 3 NADP+  (cytosol)

3. Nadh biliverdin reductase, EC 1.3.1.24
   Biliverdin cytosol + H+ + NADH -> Bilirubin cytosol + NAD+  (cytosol)

4. Bilirubin UDP-glucuronosyltransferase, EC 2.4.1.17
   Bilirubin cytosol + 2 H+ + UDP-D-glucuronate -> Bilirubin monoglucuronide + UDP  (cytosol)

5. UDP-Glucuronosyltransferase 1-10 Precursor, Cytosol
   Bilirubin cytosol + UDP-D-glucuronate <-> Bilirubin monoglucuronide + UDP  (cytosol)

6. Nad(p)h biliverdin reductase, EC 1.3.1.24
   Biliverdin cytosol + H+ + NADPH -> Bilirubin cytosol + NADP+  (cytosol)